One subsystem of E. coli iJR904 (bioasp/meneco-pp), a genome-scale metabolic model of an organism or community that the file does not name: 35 reactions.
The model file names no subsystems; reactions are grouped by the subsystem or pathway that their identifiers have in BiGG, VMH, KEGG or MetaCyc, so a group may be only a fragment of its pathway.

1. Acetylornithine deacetylase, EC 3.5.1.14, 3.5.1.16
   N2-Acetyl-L-ornithine + H2O -> Acetate + Ornithine  (cytosol)

2. Ornithine carbamoyltransferase, EC 2.1.3.3
   Carbamoyl phosphate + Ornithine <-> H+ + citr-L + Phosphate  (cytosol)

3. Argininosuccinate synthase, EC 6.3.4.5
   asp-L + ATP C10H12N5O13P3 + citr-L -> H+ + Diphosphate + N(omega)-(L-Arginino)succinate + AMP C10H12N5O7P  (cytosol)

4. Argininosuccinate lyase, EC 4.3.2.1
   N(omega)-(L-Arginino)succinate <-> arg-L + Fumarate  (cytosol)

5. Arginine decarboxylase, EC 4.1.1.19
   arg-L + H+ -> CO2 + Agmatine  (cytosol)

6. Arginine succinyltransferase, EC 2.3.1.109
   arg-L + Succinyl-CoA -> N2-Succinyl-L-arginine + H+ + CoA  (cytosol)

7. Succinylarginine dihydrolase, EC 3.5.3.23
   2 H2O + 2 H+ + N2-Succinyl-L-arginine -> N2-Succinyl-L-ornithine + CO2 + 2 Ammonium  (cytosol)

8. Succinylornithine transaminase, EC 2.6.1.81
   2-Oxoglutarate + N2-Succinyl-L-ornithine -> glu-L + N2-Succinyl-L-glutamate 5-semialdehyde  (cytosol)

9. N-acetylglutamate synthase, EC 2.3.1.1
   Acetyl-CoA + glu-L -> H+ + N-Acetyl-L-glutamate + CoA  (cytosol)

10. Acetylglutamate kinase, EC 2.7.2.8
   N-Acetyl-L-glutamate + ATP C10H12N5O13P3 -> ADP C10H12N5O10P2 + N-Acetyl-L-glutamyl 5-phosphate  (cytosol)

11. N-acetyl-g-glutamyl-phosphate reductase, EC 1.2.1.38
   N-Acetyl-L-glutamate 5-semialdehyde + NADP+ + Phosphate <-> H+ + NADPH + N-Acetyl-L-glutamyl 5-phosphate  (cytosol)

12. Glutamate 5-kinase, EC 2.7.2.11
   ATP C10H12N5O13P3 + glu-L -> ADP C10H12N5O10P2 + L-Glutamate 5-phosphate  (cytosol)

13. Glutamate-5-semialdehyde dehydrogenase, EC 1.2.1.41
   L-Glutamate 5-phosphate + H+ + NADPH -> L-Glutamate 5-semialdehyde + NADP+ + Phosphate  (cytosol)

14. L-glutamate 5-semialdehyde dehydratase (spontaneous)
   L-Glutamate 5-semialdehyde -> H+ + H2O + 1-Pyrroline-5-carboxylate  (cytosol)

15. 1-pyrroline-5-carboxylate dehydrogenase, EC 1.2.1.88, 1.5.1.12
   1-Pyrroline-5-carboxylate + 2 H2O + NAD+ -> H+ + glu-L + NADH  (cytosol)

16. 2-keto-4-methylthiobutyrate transamination, EC 2.6.1.5, 2.6.1.57
   2-keto-4-methylthiobutyrate + glu-L -> 2-Oxoglutarate + met-L  (cytosol)

17. 4-aminobutyrate transaminase, EC 2.6.1.19
   4-Aminobutanoate + 2-Oxoglutarate -> glu-L + Succinic semialdehyde  (cytosol)

18. Succinate-semialdehyde dehydrogenase (NAD), EC 1.2.1.16, 1.2.1.24
   H2O + NAD+ + Succinic semialdehyde -> Succinate + 2 H+ + NADH  (cytosol)

19. Succinate-semialdehyde dehydrogenase (NADP), EC 1.2.1.16, 1.2.1.79
   H2O + NADP+ + Succinic semialdehyde -> Succinate + 2 H+ + NADPH  (cytosol)

20. Putrescine Transaminase, EC 2.6.1.29, 2.6.1.82
   2-Oxoglutarate + Putrescine -> glu-L + 4-Aminobutanal  (cytosol)

21. Aminobutyraldehyde dehydrogenase, EC 1.2.1.-, 1.2.1.19, 1.2.1.3
   4-Aminobutanal + H2O + NAD+ -> 2 H+ + 4-Aminobutanoate + NADH  (cytosol)

22. Pyrroline-5-carboxylate reductase, EC 1.5.1.2
   1-Pyrroline-5-carboxylate + 2 H+ + NADPH -> pro-L + NADP+  (cytosol)

23. Proline dehydrogenase, EC 1.5.-.-, 1.5.99.8
   FAD + pro-L -> H+ + FADH2 + 1-Pyrroline-5-carboxylate  (cytosol)

24. Ornithine Decarboxylase, EC 4.1.1.17
   H+ + Ornithine -> Putrescine + CO2  (cytosol)

25. Spermidine synthase, EC 2.5.1.16
   S-Adenosylmethioninamine + Putrescine -> H+ + 5-Methylthioadenosine + Spermidine  (cytosol)

26. Methylthioadenosine nucleosidase, EC 3.2.2.16, 3.2.2.9
   5-Methylthioadenosine + H2O -> Adenine + 5-Methylthio-D-ribose  (cytosol)

27. Glutathionylspermidine synthetase, EC 6.3.1.8, 6.3.1.9
   ATP C10H12N5O13P3 + Reduced glutathione + Spermidine -> ADP C10H12N5O10P2 + H+ + Glutathionylspermidine + Phosphate  (cytosol)

28. Spermidine acetyltransferase (N8), EC 2.3.1.57, 2.6.1.29
   Acetyl-CoA + Spermidine -> H+ + N8-Acetylspermidine + CoA  (cytosol)

29. Adenosylmethionine decarboxylase, EC 4.1.1.50
   S-Adenosyl-L-methionine + H+ -> CO2 + S-Adenosylmethioninamine  (cytosol)

30. Aminopeptidase (pro-gly)
   H2O + L-Prolinylglycine -> pro-L + Glycine  (cytosol)

31. Arginine decarboxylase, EC 4.1.1.19
   arg-L + H+ -> Agmatine + CO2  (periplasm)

32. Carbamoyl-phosphate synthase (glutamine-hydrolysing), EC 6.3.5.5
   2 ATP C10H12N5O13P3 + gln-L + H2O + Bicarbonate -> 2 ADP C10H12N5O10P2 + 2 H+ + glu-L + Carbamoyl phosphate + Phosphate  (cytosol)

33. 5-methylthioribose-1-phosphate isomerase, EC 5.3.1.23
   5-Methylthio-5-deoxy-D-ribose 1-phosphate <-> 5-Methylthio-5-deoxy-D-ribulose 1-phosphate  (cytosol)

34. 5-Methylthio-5-deoxy-D-ribulose 1-phosphate dehydratase, EC 4.2.1.109
   5-Methylthio-5-deoxy-D-ribulose 1-phosphate -> H2O + 2,3-diketo-5-methylthio-1-phosphopentane  (cytosol)

35. 2,3-diketo-5-methylthio-1-phosphopentane degradation reaction
   2,3-diketo-5-methylthio-1-phosphopentane + 3 H2O + 2 NAD+ -> 4 H+ + 2-keto-4-methylthiobutyrate + Phosphate + Formate + 2 NADH  (cytosol)

Subsystem: Arginine and proline metabolism